Vitamin B12 metabolism in Prevotella melaninogenica ATCC 25845
Subsystem of AGORA2 Prevotella melaninogenica ATCC 25845, a genome-scale metabolic model of Prevotella melaninogenica ATCC 25845, version 2.01. It holds 8 reactions and 3 genes.
Reactions are grouped by the subsystem they have in other AGORA2 strains.

reaction | equation | compartment | EC | gene rule | PMID
CBIAT: Cobinamide adenyltransferase | ATP + Cobinamide + proton <-> Adenosyl cobinamide + triphosphate(5-) | cytoplasm | 2.5.1.17 | - | -
ADOCBIK2: Adenosyl cobinamide kinase (GTP) | Adenosyl cobinamide + GTP -> Adenosyl cobinamide phosphate + GDP + proton | cytoplasm | 2.7.1.156 | - | -
ACBIPGT: Adenosyl cobinamide phosphate guanyltransferase | Adenosyl cobinamide phosphate + GTP + proton -> Adenosine-GDP-cobinamide + Diphosphate | cytoplasm | 2.7.1.156 | - | -
ADOCBLS: Adenosylcobalamin 5-phosphate synthase | Adenosine-GDP-cobinamide + N1-(alpha-D-ribosyl)-5,6-dimethylbenzimidazole -> Adenosylcobalamin + GMP + proton | cytoplasm | 3.1.3.73 | - | -
CPPPGO2: Oxygen Independent coproporphyrinogen-III oxidase | 2 S-Adenosyl-L-methionine + Coproporphyrinogen III -> 2 Carbon dioxide + 2 5-Deoxyadenosine + 2 L-methionine + Protoporphyrinogen IX | cytoplasm | 1.3.99.22 | g.2241.peg.1508 | -
CYRDAR: cob(II)yrinic acid a,c-diamide reductase | 2 Cob(II)yrinate a,c diamide + Nicotinamide adenine dinucleotide - reduced -> 2 Cob(I)yrinate a,c diamide + proton + Nicotinamide adenine dinucleotide | cytoplasm | 1.16.8.1 | 553174.3.peg.1385 | -
CYRDAAT: cob(I)yrinic acid a,c-diamide adenosyltransferase | ATP + Cob(I)yrinate a,c diamide + proton -> Adenosyl cobyrinate diamide + triphosphate(5-) | cytoplasm | 2.5.1.17 | 553174.6.265_31.peg | -
RZ5PP: alpha-ribazole 5-phosphate phosphatase | N1-(5-Phospho-alpha-D-ribosyl)-5,6-dimethylbenzimidazole + Water -> hydrogenphosphate + N1-(alpha-D-ribosyl)-5,6-dimethylbenzimidazole | cytoplasm | 3.1.3.- | - | -

Genes: g.2241.peg.1508, 553174.6.265_31.peg, 553174.3.peg.1385